Reactions with no subsystem in Saccharomyces cerevisiae S288C (part 17 of 25)
Subsystem of GECKO model of TFA model of The Consensus Genome-Scale Metabolic Model of Yeast (SchubertP/DeleteriousGenes), a genome-scale metabolic model of Saccharomyces cerevisiae S288C. It holds 4794 reactions and 1145 genes.

reaction | equation | compartment | EC | gene rule | PMID
V_FU_tx_ocdcea_c2erm: forward use variable for tx_ocdcea_c2erm | 1000 flux forward coupling for R_tx_ocdcea_c2erm => 1000 ∆rG' forward coupling for R_tx_ocdcea_c2erm + simultaneous use for R_tx_ocdcea_c2erm | cytoplasm | - | - | -
V_RU_tx_ocdcea_c2lp: reverse use variable for tx_ocdcea_c2lp | 1000 flux reverse coupling for R_tx_ocdcea_c2lp => 1000 ∆rG' reverse coupling for R_tx_ocdcea_c2lp + simultaneous use for R_tx_ocdcea_c2lp | cytoplasm | - | - | -
V_DRG_tx_ocdcea_c2lp: transformed Gibbs energy of reaction for tx_ocdcea_c2lp | ∆rG' for R_tx_ocdcea_c2lp + ∆rG' reverse coupling for R_tx_ocdcea_c2lp <=> ∆rG' forward coupling for R_tx_ocdcea_c2lp | cytoplasm | - | - | -
V_FU_tx_ocdcea_c2lp: forward use variable for tx_ocdcea_c2lp | 1000 flux forward coupling for R_tx_ocdcea_c2lp => 1000 ∆rG' forward coupling for R_tx_ocdcea_c2lp + simultaneous use for R_tx_ocdcea_c2lp | cytoplasm | - | - | -
V_RU_tx_ocdcea_c2m: reverse use variable for tx_ocdcea_c2m | 1000 flux reverse coupling for R_tx_ocdcea_c2m => 1000 ∆rG' reverse coupling for R_tx_ocdcea_c2m + simultaneous use for R_tx_ocdcea_c2m | cytoplasm | - | - | -
V_DRG_tx_ocdcea_c2m: transformed Gibbs energy of reaction for tx_ocdcea_c2m | ∆rG' for R_tx_ocdcea_c2m + ∆rG' reverse coupling for R_tx_ocdcea_c2m <=> ∆rG' forward coupling for R_tx_ocdcea_c2m | cytoplasm | - | - | -
V_FU_tx_ocdcea_c2m: forward use variable for tx_ocdcea_c2m | 1000 flux forward coupling for R_tx_ocdcea_c2m => 1000 ∆rG' forward coupling for R_tx_ocdcea_c2m + simultaneous use for R_tx_ocdcea_c2m | cytoplasm | - | - | -
V_RU_tx_ocdcea_c2p: reverse use variable for tx_ocdcea_c2p | 1000 flux reverse coupling for R_tx_ocdcea_c2p => 1000 ∆rG' reverse coupling for R_tx_ocdcea_c2p + simultaneous use for R_tx_ocdcea_c2p | cytoplasm | - | - | -
V_DRG_tx_ocdcea_c2p: transformed Gibbs energy of reaction for tx_ocdcea_c2p | ∆rG' for R_tx_ocdcea_c2p + ∆rG' reverse coupling for R_tx_ocdcea_c2p <=> ∆rG' forward coupling for R_tx_ocdcea_c2p | cytoplasm | - | - | -
V_FU_tx_ocdcea_c2p: forward use variable for tx_ocdcea_c2p | 1000 flux forward coupling for R_tx_ocdcea_c2p => 1000 ∆rG' forward coupling for R_tx_ocdcea_c2p + simultaneous use for R_tx_ocdcea_c2p | cytoplasm | - | - | -
V_RU_tx_ocdcea_ce2c: reverse use variable for tx_ocdcea_ce2c | 1000 flux reverse coupling for R_tx_ocdcea_ce2c => 1000 ∆rG' reverse coupling for R_tx_ocdcea_ce2c + simultaneous use for R_tx_ocdcea_ce2c | cytoplasm | - | - | -
V_DRG_tx_ocdcea_ce2c: transformed Gibbs energy of reaction for tx_ocdcea_ce2c | ∆rG' for R_tx_ocdcea_ce2c + ∆rG' reverse coupling for R_tx_ocdcea_ce2c <=> ∆rG' forward coupling for R_tx_ocdcea_ce2c | cytoplasm | - | - | -
V_FU_tx_ocdcea_ce2c: forward use variable for tx_ocdcea_ce2c | 1000 flux forward coupling for R_tx_ocdcea_ce2c => 1000 ∆rG' forward coupling for R_tx_ocdcea_ce2c + simultaneous use for R_tx_ocdcea_ce2c | cytoplasm | - | - | -
V_RU_tx_pi_c2ce: reverse use variable for tx_pi_c2ce | 1000 flux reverse coupling for R_tx_pi_c2ce => 1000 ∆rG' reverse coupling for R_tx_pi_c2ce + simultaneous use for R_tx_pi_c2ce | cytoplasm | - | - | -
V_DRG_tx_pi_c2ce: transformed Gibbs energy of reaction for tx_pi_c2ce | ∆rG' for R_tx_pi_c2ce + ∆rG' reverse coupling for R_tx_pi_c2ce <=> ∆rG' forward coupling for R_tx_pi_c2ce | cytoplasm | - | - | -
V_FU_tx_pi_c2ce: forward use variable for tx_pi_c2ce | 1000 flux forward coupling for R_tx_pi_c2ce => 1000 ∆rG' forward coupling for R_tx_pi_c2ce + simultaneous use for R_tx_pi_c2ce | cytoplasm | - | - | -
V_RU_tx_pi_c2erm: reverse use variable for tx_pi_c2erm | 1000 flux reverse coupling for R_tx_pi_c2erm => 1000 ∆rG' reverse coupling for R_tx_pi_c2erm + simultaneous use for R_tx_pi_c2erm | cytoplasm | - | - | -
V_DRG_tx_pi_c2erm: transformed Gibbs energy of reaction for tx_pi_c2erm | ∆rG' for R_tx_pi_c2erm + ∆rG' reverse coupling for R_tx_pi_c2erm <=> ∆rG' forward coupling for R_tx_pi_c2erm | cytoplasm | - | - | -
V_FU_tx_pi_c2erm: forward use variable for tx_pi_c2erm | 1000 flux forward coupling for R_tx_pi_c2erm => 1000 ∆rG' forward coupling for R_tx_pi_c2erm + simultaneous use for R_tx_pi_c2erm | cytoplasm | - | - | -
V_RU_tx_pi_c2gm: reverse use variable for tx_pi_c2gm | 1000 flux reverse coupling for R_tx_pi_c2gm => 1000 ∆rG' reverse coupling for R_tx_pi_c2gm + simultaneous use for R_tx_pi_c2gm | cytoplasm | - | - | -
V_DRG_tx_pi_c2gm: transformed Gibbs energy of reaction for tx_pi_c2gm | ∆rG' for R_tx_pi_c2gm + ∆rG' reverse coupling for R_tx_pi_c2gm <=> ∆rG' forward coupling for R_tx_pi_c2gm | cytoplasm | - | - | -
V_FU_tx_pi_c2gm: forward use variable for tx_pi_c2gm | 1000 flux forward coupling for R_tx_pi_c2gm => 1000 ∆rG' forward coupling for R_tx_pi_c2gm + simultaneous use for R_tx_pi_c2gm | cytoplasm | - | - | -
V_RU_tx_pi_c2vm: reverse use variable for tx_pi_c2vm | 1000 flux reverse coupling for R_tx_pi_c2vm => 1000 ∆rG' reverse coupling for R_tx_pi_c2vm + simultaneous use for R_tx_pi_c2vm | cytoplasm | - | - | -
V_DRG_tx_pi_c2vm: transformed Gibbs energy of reaction for tx_pi_c2vm | ∆rG' for R_tx_pi_c2vm + ∆rG' reverse coupling for R_tx_pi_c2vm <=> ∆rG' forward coupling for R_tx_pi_c2vm | cytoplasm | - | - | -
V_FU_tx_pi_c2vm: forward use variable for tx_pi_c2vm | 1000 flux forward coupling for R_tx_pi_c2vm => 1000 ∆rG' forward coupling for R_tx_pi_c2vm + simultaneous use for R_tx_pi_c2vm | cytoplasm | - | - | -
V_FU_tx_pi_er2erm: forward use variable for tx_pi_er2erm | 1000 flux forward coupling for R_tx_pi_er2erm => 1000 ∆rG' forward coupling for R_tx_pi_er2erm | cytoplasm | - | - | -
V_DRG_tx_pi_er2erm: transformed Gibbs energy of reaction for tx_pi_er2erm | ∆rG' for R_tx_pi_er2erm <=> ∆rG' forward coupling for R_tx_pi_er2erm | cytoplasm | - | - | -
V_RU_tx_pi_m2mm: reverse use variable for tx_pi_m2mm | 1000 flux reverse coupling for R_tx_pi_m2mm => 1000 ∆rG' reverse coupling for R_tx_pi_m2mm + simultaneous use for R_tx_pi_m2mm | cytoplasm | - | - | -
V_DRG_tx_pi_m2mm: transformed Gibbs energy of reaction for tx_pi_m2mm | ∆rG' for R_tx_pi_m2mm + ∆rG' reverse coupling for R_tx_pi_m2mm <=> ∆rG' forward coupling for R_tx_pi_m2mm | cytoplasm | - | - | -
V_FU_tx_pi_m2mm: forward use variable for tx_pi_m2mm | 1000 flux forward coupling for R_tx_pi_m2mm => 1000 ∆rG' forward coupling for R_tx_pi_m2mm + simultaneous use for R_tx_pi_m2mm | cytoplasm | - | - | -
V_RU_tx_pmtcoa_c2erm: reverse use variable for tx_pmtcoa_c2erm | 1000 flux reverse coupling for R_tx_pmtcoa_c2erm => 1000 ∆rG' reverse coupling for R_tx_pmtcoa_c2erm + simultaneous use for R_tx_pmtcoa_c2erm | cytoplasm | - | - | -
V_DRG_tx_pmtcoa_c2erm: transformed Gibbs energy of reaction for tx_pmtcoa_c2erm | ∆rG' for R_tx_pmtcoa_c2erm + ∆rG' reverse coupling for R_tx_pmtcoa_c2erm <=> ∆rG' forward coupling for R_tx_pmtcoa_c2erm | cytoplasm | - | - | -
V_FU_tx_pmtcoa_c2erm: forward use variable for tx_pmtcoa_c2erm | 1000 flux forward coupling for R_tx_pmtcoa_c2erm => 1000 ∆rG' forward coupling for R_tx_pmtcoa_c2erm + simultaneous use for R_tx_pmtcoa_c2erm | cytoplasm | - | - | -
V_RU_tx_pmtcoa_c2lp: reverse use variable for tx_pmtcoa_c2lp | 1000 flux reverse coupling for R_tx_pmtcoa_c2lp => 1000 ∆rG' reverse coupling for R_tx_pmtcoa_c2lp + simultaneous use for R_tx_pmtcoa_c2lp | cytoplasm | - | - | -
V_DRG_tx_pmtcoa_c2lp: transformed Gibbs energy of reaction for tx_pmtcoa_c2lp | ∆rG' for R_tx_pmtcoa_c2lp + ∆rG' reverse coupling for R_tx_pmtcoa_c2lp <=> ∆rG' forward coupling for R_tx_pmtcoa_c2lp | cytoplasm | - | - | -
V_FU_tx_pmtcoa_c2lp: forward use variable for tx_pmtcoa_c2lp | 1000 flux forward coupling for R_tx_pmtcoa_c2lp => 1000 ∆rG' forward coupling for R_tx_pmtcoa_c2lp + simultaneous use for R_tx_pmtcoa_c2lp | cytoplasm | - | - | -
V_RU_tx_ppal_c2e: reverse use variable for tx_ppal_c2e | 1000 flux reverse coupling for R_tx_ppal_c2e => 1000 ∆rG' reverse coupling for R_tx_ppal_c2e + simultaneous use for R_tx_ppal_c2e | cytoplasm | - | - | -
V_DRG_tx_ppal_c2e: transformed Gibbs energy of reaction for tx_ppal_c2e | ∆rG' for R_tx_ppal_c2e + ∆rG' reverse coupling for R_tx_ppal_c2e <=> ∆rG' forward coupling for R_tx_ppal_c2e | cytoplasm | - | - | -
V_FU_tx_ppal_c2e: forward use variable for tx_ppal_c2e | 1000 flux forward coupling for R_tx_ppal_c2e => 1000 ∆rG' forward coupling for R_tx_ppal_c2e + simultaneous use for R_tx_ppal_c2e | cytoplasm | - | - | -
V_RU_tx_ppcoa_p2m: reverse use variable for tx_ppcoa_p2m | 1000 flux reverse coupling for R_tx_ppcoa_p2m => 1000 ∆rG' reverse coupling for R_tx_ppcoa_p2m + simultaneous use for R_tx_ppcoa_p2m | cytoplasm | - | - | -
V_DRG_tx_ppcoa_p2m: transformed Gibbs energy of reaction for tx_ppcoa_p2m | ∆rG' for R_tx_ppcoa_p2m + ∆rG' reverse coupling for R_tx_ppcoa_p2m <=> ∆rG' forward coupling for R_tx_ppcoa_p2m | cytoplasm | - | - | -
V_FU_tx_ppcoa_p2m: forward use variable for tx_ppcoa_p2m | 1000 flux forward coupling for R_tx_ppcoa_p2m => 1000 ∆rG' forward coupling for R_tx_ppcoa_p2m + simultaneous use for R_tx_ppcoa_p2m | cytoplasm | - | - | -
V_RU_tx_ppi_m2mm: reverse use variable for tx_ppi_m2mm | 1000 flux reverse coupling for R_tx_ppi_m2mm => 1000 ∆rG' reverse coupling for R_tx_ppi_m2mm + simultaneous use for R_tx_ppi_m2mm | cytoplasm | - | - | -
V_DRG_tx_ppi_m2mm: transformed Gibbs energy of reaction for tx_ppi_m2mm | ∆rG' for R_tx_ppi_m2mm + ∆rG' reverse coupling for R_tx_ppi_m2mm <=> ∆rG' forward coupling for R_tx_ppi_m2mm | cytoplasm | - | - | -
V_FU_tx_ppi_m2mm: forward use variable for tx_ppi_m2mm | 1000 flux forward coupling for R_tx_ppi_m2mm => 1000 ∆rG' forward coupling for R_tx_ppi_m2mm + simultaneous use for R_tx_ppi_m2mm | cytoplasm | - | - | -
V_RU_tx_ppoh_c2e: reverse use variable for tx_ppoh_c2e | 1000 flux reverse coupling for R_tx_ppoh_c2e => 1000 ∆rG' reverse coupling for R_tx_ppoh_c2e + simultaneous use for R_tx_ppoh_c2e | cytoplasm | - | - | -
V_DRG_tx_ppoh_c2e: transformed Gibbs energy of reaction for tx_ppoh_c2e | ∆rG' for R_tx_ppoh_c2e + ∆rG' reverse coupling for R_tx_ppoh_c2e <=> ∆rG' forward coupling for R_tx_ppoh_c2e | cytoplasm | - | - | -
V_FU_tx_ppoh_c2e: forward use variable for tx_ppoh_c2e | 1000 flux forward coupling for R_tx_ppoh_c2e => 1000 ∆rG' forward coupling for R_tx_ppoh_c2e + simultaneous use for R_tx_ppoh_c2e | cytoplasm | - | - | -
V_RU_tx_ppoh_m2c: reverse use variable for tx_ppoh_m2c | 1000 flux reverse coupling for R_tx_ppoh_m2c => 1000 ∆rG' reverse coupling for R_tx_ppoh_m2c + simultaneous use for R_tx_ppoh_m2c | cytoplasm | - | - | -
V_DRG_tx_ppoh_m2c: transformed Gibbs energy of reaction for tx_ppoh_m2c | ∆rG' for R_tx_ppoh_m2c + ∆rG' reverse coupling for R_tx_ppoh_m2c <=> ∆rG' forward coupling for R_tx_ppoh_m2c | cytoplasm | - | - | -
V_FU_tx_ppoh_m2c: forward use variable for tx_ppoh_m2c | 1000 flux forward coupling for R_tx_ppoh_m2c => 1000 ∆rG' forward coupling for R_tx_ppoh_m2c + simultaneous use for R_tx_ppoh_m2c | cytoplasm | - | - | -
V_RU_tx_s_4245_c2e: reverse use variable for tx_s_4245_c2e | 1000 flux reverse coupling for R_tx_s_4245_c2e => 1000 ∆rG' reverse coupling for R_tx_s_4245_c2e + simultaneous use for R_tx_s_4245_c2e | cytoplasm | - | - | -
V_DRG_tx_s_4245_c2e: transformed Gibbs energy of reaction for tx_s_4245_c2e | ∆rG' for R_tx_s_4245_c2e + ∆rG' reverse coupling for R_tx_s_4245_c2e <=> ∆rG' forward coupling for R_tx_s_4245_c2e | cytoplasm | - | - | -
V_FU_tx_s_4245_c2e: forward use variable for tx_s_4245_c2e | 1000 flux forward coupling for R_tx_s_4245_c2e => 1000 ∆rG' forward coupling for R_tx_s_4245_c2e + simultaneous use for R_tx_s_4245_c2e | cytoplasm | - | - | -
V_RU_tx_s_4245_m2c: reverse use variable for tx_s_4245_m2c | 1000 flux reverse coupling for R_tx_s_4245_m2c => 1000 ∆rG' reverse coupling for R_tx_s_4245_m2c + simultaneous use for R_tx_s_4245_m2c | cytoplasm | - | - | -
V_DRG_tx_s_4245_m2c: transformed Gibbs energy of reaction for tx_s_4245_m2c | ∆rG' for R_tx_s_4245_m2c + ∆rG' reverse coupling for R_tx_s_4245_m2c <=> ∆rG' forward coupling for R_tx_s_4245_m2c | cytoplasm | - | - | -
V_FU_tx_s_4245_m2c: forward use variable for tx_s_4245_m2c | 1000 flux forward coupling for R_tx_s_4245_m2c => 1000 ∆rG' forward coupling for R_tx_s_4245_m2c + simultaneous use for R_tx_s_4245_m2c | cytoplasm | - | - | -
V_RU_tx_s_4250_p2c: reverse use variable for tx_s_4250_p2c | 1000 flux reverse coupling for R_tx_s_4250_p2c => 1000 ∆rG' reverse coupling for R_tx_s_4250_p2c + simultaneous use for R_tx_s_4250_p2c | cytoplasm | - | - | -
V_DRG_tx_s_4250_p2c: transformed Gibbs energy of reaction for tx_s_4250_p2c | ∆rG' for R_tx_s_4250_p2c + ∆rG' reverse coupling for R_tx_s_4250_p2c <=> ∆rG' forward coupling for R_tx_s_4250_p2c | cytoplasm | - | - | -
V_FU_tx_s_4250_p2c: forward use variable for tx_s_4250_p2c | 1000 flux forward coupling for R_tx_s_4250_p2c => 1000 ∆rG' forward coupling for R_tx_s_4250_p2c + simultaneous use for R_tx_s_4250_p2c | cytoplasm | - | - | -
V_RU_tx_s_4288_c2e: reverse use variable for tx_s_4288_c2e | 1000 flux reverse coupling for R_tx_s_4288_c2e => 1000 ∆rG' reverse coupling for R_tx_s_4288_c2e + simultaneous use for R_tx_s_4288_c2e | cytoplasm | - | - | -
V_DRG_tx_s_4288_c2e: transformed Gibbs energy of reaction for tx_s_4288_c2e | ∆rG' for R_tx_s_4288_c2e + ∆rG' reverse coupling for R_tx_s_4288_c2e <=> ∆rG' forward coupling for R_tx_s_4288_c2e | cytoplasm | - | - | -
V_FU_tx_s_4288_c2e: forward use variable for tx_s_4288_c2e | 1000 flux forward coupling for R_tx_s_4288_c2e => 1000 ∆rG' forward coupling for R_tx_s_4288_c2e + simultaneous use for R_tx_s_4288_c2e | cytoplasm | - | - | -
V_RU_tx_ser__L_c2er: reverse use variable for tx_ser__L_c2er | 1000 flux reverse coupling for R_tx_ser__L_c2er => 1000 ∆rG' reverse coupling for R_tx_ser__L_c2er + simultaneous use for R_tx_ser__L_c2er | cytoplasm | - | - | -
V_DRG_tx_ser__L_c2er: transformed Gibbs energy of reaction for tx_ser__L_c2er | ∆rG' for R_tx_ser__L_c2er + ∆rG' reverse coupling for R_tx_ser__L_c2er <=> ∆rG' forward coupling for R_tx_ser__L_c2er | cytoplasm | - | - | -
V_FU_tx_ser__L_c2er: forward use variable for tx_ser__L_c2er | 1000 flux forward coupling for R_tx_ser__L_c2er => 1000 ∆rG' forward coupling for R_tx_ser__L_c2er + simultaneous use for R_tx_ser__L_c2er | cytoplasm | - | - | -
V_RU_tx_ser__L_c2erm: reverse use variable for tx_ser__L_c2erm | 1000 flux reverse coupling for R_tx_ser__L_c2erm => 1000 ∆rG' reverse coupling for R_tx_ser__L_c2erm + simultaneous use for R_tx_ser__L_c2erm | cytoplasm | - | - | -
V_DRG_tx_ser__L_c2erm: transformed Gibbs energy of reaction for tx_ser__L_c2erm | ∆rG' for R_tx_ser__L_c2erm + ∆rG' reverse coupling for R_tx_ser__L_c2erm <=> ∆rG' forward coupling for R_tx_ser__L_c2erm | cytoplasm | - | - | -
V_FU_tx_ser__L_c2erm: forward use variable for tx_ser__L_c2erm | 1000 flux forward coupling for R_tx_ser__L_c2erm => 1000 ∆rG' forward coupling for R_tx_ser__L_c2erm + simultaneous use for R_tx_ser__L_c2erm | cytoplasm | - | - | -
V_RU_tx_stcoa_c2erm: reverse use variable for tx_stcoa_c2erm | 1000 flux reverse coupling for R_tx_stcoa_c2erm => 1000 ∆rG' reverse coupling for R_tx_stcoa_c2erm + simultaneous use for R_tx_stcoa_c2erm | cytoplasm | - | - | -
V_DRG_tx_stcoa_c2erm: transformed Gibbs energy of reaction for tx_stcoa_c2erm | ∆rG' for R_tx_stcoa_c2erm + ∆rG' reverse coupling for R_tx_stcoa_c2erm <=> ∆rG' forward coupling for R_tx_stcoa_c2erm | cytoplasm | - | - | -
V_FU_tx_stcoa_c2erm: forward use variable for tx_stcoa_c2erm | 1000 flux forward coupling for R_tx_stcoa_c2erm => 1000 ∆rG' forward coupling for R_tx_stcoa_c2erm + simultaneous use for R_tx_stcoa_c2erm | cytoplasm | - | - | -
V_RU_tx_stcoa_c2lp: reverse use variable for tx_stcoa_c2lp | 1000 flux reverse coupling for R_tx_stcoa_c2lp => 1000 ∆rG' reverse coupling for R_tx_stcoa_c2lp + simultaneous use for R_tx_stcoa_c2lp | cytoplasm | - | - | -
V_DRG_tx_stcoa_c2lp: transformed Gibbs energy of reaction for tx_stcoa_c2lp | ∆rG' for R_tx_stcoa_c2lp + ∆rG' reverse coupling for R_tx_stcoa_c2lp <=> ∆rG' forward coupling for R_tx_stcoa_c2lp | cytoplasm | - | - | -
V_FU_tx_stcoa_c2lp: forward use variable for tx_stcoa_c2lp | 1000 flux forward coupling for R_tx_stcoa_c2lp => 1000 ∆rG' forward coupling for R_tx_stcoa_c2lp + simultaneous use for R_tx_stcoa_c2lp | cytoplasm | - | - | -
V_FU_tx_tchola_e2c: forward use variable for tx_tchola_e2c | 1000 flux forward coupling for R_tx_tchola_e2c => 1000 ∆rG' forward coupling for R_tx_tchola_e2c | cytoplasm | - | - | -
V_RU_tx_tdcoa_c2erm: reverse use variable for tx_tdcoa_c2erm | 1000 flux reverse coupling for R_tx_tdcoa_c2erm => 1000 ∆rG' reverse coupling for R_tx_tdcoa_c2erm + simultaneous use for R_tx_tdcoa_c2erm | cytoplasm | - | - | -
V_DRG_tx_tdcoa_c2erm: transformed Gibbs energy of reaction for tx_tdcoa_c2erm | ∆rG' for R_tx_tdcoa_c2erm + ∆rG' reverse coupling for R_tx_tdcoa_c2erm <=> ∆rG' forward coupling for R_tx_tdcoa_c2erm | cytoplasm | - | - | -
V_FU_tx_tdcoa_c2erm: forward use variable for tx_tdcoa_c2erm | 1000 flux forward coupling for R_tx_tdcoa_c2erm => 1000 ∆rG' forward coupling for R_tx_tdcoa_c2erm + simultaneous use for R_tx_tdcoa_c2erm | cytoplasm | - | - | -
V_RU_tx_tdcoa_c2lp: reverse use variable for tx_tdcoa_c2lp | 1000 flux reverse coupling for R_tx_tdcoa_c2lp => 1000 ∆rG' reverse coupling for R_tx_tdcoa_c2lp + simultaneous use for R_tx_tdcoa_c2lp | cytoplasm | - | - | -
V_DRG_tx_tdcoa_c2lp: transformed Gibbs energy of reaction for tx_tdcoa_c2lp | ∆rG' for R_tx_tdcoa_c2lp + ∆rG' reverse coupling for R_tx_tdcoa_c2lp <=> ∆rG' forward coupling for R_tx_tdcoa_c2lp | cytoplasm | - | - | -
V_FU_tx_tdcoa_c2lp: forward use variable for tx_tdcoa_c2lp | 1000 flux forward coupling for R_tx_tdcoa_c2lp => 1000 ∆rG' forward coupling for R_tx_tdcoa_c2lp + simultaneous use for R_tx_tdcoa_c2lp | cytoplasm | - | - | -
V_RU_tx_tet_e2c: reverse use variable for tx_tet_e2c | 1000 flux reverse coupling for R_tx_tet_e2c => 1000 ∆rG' reverse coupling for R_tx_tet_e2c + simultaneous use for R_tx_tet_e2c | cytoplasm | - | - | -
V_DRG_tx_tet_e2c: transformed Gibbs energy of reaction for tx_tet_e2c | ∆rG' for R_tx_tet_e2c + ∆rG' reverse coupling for R_tx_tet_e2c <=> ∆rG' forward coupling for R_tx_tet_e2c | cytoplasm | - | - | -
V_FU_tx_tet_e2c: forward use variable for tx_tet_e2c | 1000 flux forward coupling for R_tx_tet_e2c => 1000 ∆rG' forward coupling for R_tx_tet_e2c + simultaneous use for R_tx_tet_e2c | cytoplasm | - | - | -
V_RU_tx_thr__L_c2v: reverse use variable for tx_thr__L_c2v | 1000 flux reverse coupling for R_tx_thr__L_c2v => 1000 ∆rG' reverse coupling for R_tx_thr__L_c2v + simultaneous use for R_tx_thr__L_c2v | cytoplasm | - | - | -
V_DRG_tx_thr__L_c2v: transformed Gibbs energy of reaction for tx_thr__L_c2v | ∆rG' for R_tx_thr__L_c2v + ∆rG' reverse coupling for R_tx_thr__L_c2v <=> ∆rG' forward coupling for R_tx_thr__L_c2v | cytoplasm | - | - | -
V_FU_tx_thr__L_c2v: forward use variable for tx_thr__L_c2v | 1000 flux forward coupling for R_tx_thr__L_c2v => 1000 ∆rG' forward coupling for R_tx_thr__L_c2v + simultaneous use for R_tx_thr__L_c2v | cytoplasm | - | - | -
V_RU_tx_tre_c2v: reverse use variable for tx_tre_c2v | 1000 flux reverse coupling for R_tx_tre_c2v => 1000 ∆rG' reverse coupling for R_tx_tre_c2v + simultaneous use for R_tx_tre_c2v | cytoplasm | - | - | -
V_DRG_tx_tre_c2v: transformed Gibbs energy of reaction for tx_tre_c2v | ∆rG' for R_tx_tre_c2v + ∆rG' reverse coupling for R_tx_tre_c2v <=> ∆rG' forward coupling for R_tx_tre_c2v | cytoplasm | - | - | -
V_FU_tx_tre_c2v: forward use variable for tx_tre_c2v | 1000 flux forward coupling for R_tx_tre_c2v => 1000 ∆rG' forward coupling for R_tx_tre_c2v + simultaneous use for R_tx_tre_c2v | cytoplasm | - | - | -
V_RU_tx_tsul_c2m: reverse use variable for tx_tsul_c2m | 1000 flux reverse coupling for R_tx_tsul_c2m => 1000 ∆rG' reverse coupling for R_tx_tsul_c2m + simultaneous use for R_tx_tsul_c2m | cytoplasm | - | - | -
V_DRG_tx_tsul_c2m: transformed Gibbs energy of reaction for tx_tsul_c2m | ∆rG' for R_tx_tsul_c2m + ∆rG' reverse coupling for R_tx_tsul_c2m <=> ∆rG' forward coupling for R_tx_tsul_c2m | cytoplasm | - | - | -
V_FU_tx_tsul_c2m: forward use variable for tx_tsul_c2m | 1000 flux forward coupling for R_tx_tsul_c2m => 1000 ∆rG' forward coupling for R_tx_tsul_c2m + simultaneous use for R_tx_tsul_c2m | cytoplasm | - | - | -
V_RU_tx_ttccoa_c2er: reverse use variable for tx_ttccoa_c2er | 1000 flux reverse coupling for R_tx_ttccoa_c2er => 1000 ∆rG' reverse coupling for R_tx_ttccoa_c2er + simultaneous use for R_tx_ttccoa_c2er | cytoplasm | - | - | -
V_DRG_tx_ttccoa_c2er: transformed Gibbs energy of reaction for tx_ttccoa_c2er | ∆rG' for R_tx_ttccoa_c2er + ∆rG' reverse coupling for R_tx_ttccoa_c2er <=> ∆rG' forward coupling for R_tx_ttccoa_c2er | cytoplasm | - | - | -
V_FU_tx_ttccoa_c2er: forward use variable for tx_ttccoa_c2er | 1000 flux forward coupling for R_tx_ttccoa_c2er => 1000 ∆rG' forward coupling for R_tx_ttccoa_c2er + simultaneous use for R_tx_ttccoa_c2er | cytoplasm | - | - | -
V_RU_tx_ttccoa_c2erm: reverse use variable for tx_ttccoa_c2erm | 1000 flux reverse coupling for R_tx_ttccoa_c2erm => 1000 ∆rG' reverse coupling for R_tx_ttccoa_c2erm + simultaneous use for R_tx_ttccoa_c2erm | cytoplasm | - | - | -
V_DRG_tx_ttccoa_c2erm: transformed Gibbs energy of reaction for tx_ttccoa_c2erm | ∆rG' for R_tx_ttccoa_c2erm + ∆rG' reverse coupling for R_tx_ttccoa_c2erm <=> ∆rG' forward coupling for R_tx_ttccoa_c2erm | cytoplasm | - | - | -
V_FU_tx_ttccoa_c2erm: forward use variable for tx_ttccoa_c2erm | 1000 flux forward coupling for R_tx_ttccoa_c2erm => 1000 ∆rG' forward coupling for R_tx_ttccoa_c2erm + simultaneous use for R_tx_ttccoa_c2erm | cytoplasm | - | - | -
V_RU_tx_ttccoa_ce2c: reverse use variable for tx_ttccoa_ce2c | 1000 flux reverse coupling for R_tx_ttccoa_ce2c => 1000 ∆rG' reverse coupling for R_tx_ttccoa_ce2c + simultaneous use for R_tx_ttccoa_ce2c | cytoplasm | - | - | -
V_DRG_tx_ttccoa_ce2c: transformed Gibbs energy of reaction for tx_ttccoa_ce2c | ∆rG' for R_tx_ttccoa_ce2c + ∆rG' reverse coupling for R_tx_ttccoa_ce2c <=> ∆rG' forward coupling for R_tx_ttccoa_ce2c | cytoplasm | - | - | -
V_FU_tx_ttccoa_ce2c: forward use variable for tx_ttccoa_ce2c | 1000 flux forward coupling for R_tx_ttccoa_ce2c => 1000 ∆rG' forward coupling for R_tx_ttccoa_ce2c + simultaneous use for R_tx_ttccoa_ce2c | cytoplasm | - | - | -
V_RU_tx_ttccoa_lp2c: reverse use variable for tx_ttccoa_lp2c | 1000 flux reverse coupling for R_tx_ttccoa_lp2c => 1000 ∆rG' reverse coupling for R_tx_ttccoa_lp2c + simultaneous use for R_tx_ttccoa_lp2c | cytoplasm | - | - | -
V_DRG_tx_ttccoa_lp2c: transformed Gibbs energy of reaction for tx_ttccoa_lp2c | ∆rG' for R_tx_ttccoa_lp2c + ∆rG' reverse coupling for R_tx_ttccoa_lp2c <=> ∆rG' forward coupling for R_tx_ttccoa_lp2c | cytoplasm | - | - | -
V_FU_tx_ttccoa_lp2c: forward use variable for tx_ttccoa_lp2c | 1000 flux forward coupling for R_tx_ttccoa_lp2c => 1000 ∆rG' forward coupling for R_tx_ttccoa_lp2c + simultaneous use for R_tx_ttccoa_lp2c | cytoplasm | - | - | -
V_RU_tx_tyr__L_c2p: reverse use variable for tx_tyr__L_c2p | 1000 flux reverse coupling for R_tx_tyr__L_c2p => 1000 ∆rG' reverse coupling for R_tx_tyr__L_c2p + simultaneous use for R_tx_tyr__L_c2p | cytoplasm | - | - | -
V_DRG_tx_tyr__L_c2p: transformed Gibbs energy of reaction for tx_tyr__L_c2p | ∆rG' for R_tx_tyr__L_c2p + ∆rG' reverse coupling for R_tx_tyr__L_c2p <=> ∆rG' forward coupling for R_tx_tyr__L_c2p | cytoplasm | - | - | -
V_FU_tx_tyr__L_c2p: forward use variable for tx_tyr__L_c2p | 1000 flux forward coupling for R_tx_tyr__L_c2p => 1000 ∆rG' forward coupling for R_tx_tyr__L_c2p + simultaneous use for R_tx_tyr__L_c2p | cytoplasm | - | - | -
V_RU_tx_tyr__L_v2c: reverse use variable for tx_tyr__L_v2c | 1000 flux reverse coupling for R_tx_tyr__L_v2c => 1000 ∆rG' reverse coupling for R_tx_tyr__L_v2c + simultaneous use for R_tx_tyr__L_v2c | cytoplasm | - | - | -
V_DRG_tx_tyr__L_v2c: transformed Gibbs energy of reaction for tx_tyr__L_v2c | ∆rG' for R_tx_tyr__L_v2c + ∆rG' reverse coupling for R_tx_tyr__L_v2c <=> ∆rG' forward coupling for R_tx_tyr__L_v2c | cytoplasm | - | - | -
V_FU_tx_tyr__L_v2c: forward use variable for tx_tyr__L_v2c | 1000 flux forward coupling for R_tx_tyr__L_v2c => 1000 ∆rG' forward coupling for R_tx_tyr__L_v2c + simultaneous use for R_tx_tyr__L_v2c | cytoplasm | - | - | -
V_RU_tx_udpg_c2er: reverse use variable for tx_udpg_c2er | 1000 flux reverse coupling for R_tx_udpg_c2er => 1000 ∆rG' reverse coupling for R_tx_udpg_c2er + simultaneous use for R_tx_udpg_c2er | cytoplasm | - | - | -
V_DRG_tx_udpg_c2er: transformed Gibbs energy of reaction for tx_udpg_c2er | ∆rG' for R_tx_udpg_c2er + ∆rG' reverse coupling for R_tx_udpg_c2er <=> ∆rG' forward coupling for R_tx_udpg_c2er | cytoplasm | - | - | -
V_FU_tx_udpg_c2er: forward use variable for tx_udpg_c2er | 1000 flux forward coupling for R_tx_udpg_c2er => 1000 ∆rG' forward coupling for R_tx_udpg_c2er + simultaneous use for R_tx_udpg_c2er | cytoplasm | - | - | -
V_RU_tx_ump_c2er: reverse use variable for tx_ump_c2er | 1000 flux reverse coupling for R_tx_ump_c2er => 1000 ∆rG' reverse coupling for R_tx_ump_c2er + simultaneous use for R_tx_ump_c2er | cytoplasm | - | - | -
V_DRG_tx_ump_c2er: transformed Gibbs energy of reaction for tx_ump_c2er | ∆rG' for R_tx_ump_c2er + ∆rG' reverse coupling for R_tx_ump_c2er <=> ∆rG' forward coupling for R_tx_ump_c2er | cytoplasm | - | - | -
V_FU_tx_ump_c2er: forward use variable for tx_ump_c2er | 1000 flux forward coupling for R_tx_ump_c2er => 1000 ∆rG' forward coupling for R_tx_ump_c2er + simultaneous use for R_tx_ump_c2er | cytoplasm | - | - | -
V_RU_tx_ump_c2g: reverse use variable for tx_ump_c2g | 1000 flux reverse coupling for R_tx_ump_c2g => 1000 ∆rG' reverse coupling for R_tx_ump_c2g + simultaneous use for R_tx_ump_c2g | cytoplasm | - | - | -
V_DRG_tx_ump_c2g: transformed Gibbs energy of reaction for tx_ump_c2g | ∆rG' for R_tx_ump_c2g + ∆rG' reverse coupling for R_tx_ump_c2g <=> ∆rG' forward coupling for R_tx_ump_c2g | cytoplasm | - | - | -
V_FU_tx_ump_c2g: forward use variable for tx_ump_c2g | 1000 flux forward coupling for R_tx_ump_c2g => 1000 ∆rG' forward coupling for R_tx_ump_c2g + simultaneous use for R_tx_ump_c2g | cytoplasm | - | - | -
V_RU_tx_ump_e2c: reverse use variable for tx_ump_e2c | 1000 flux reverse coupling for R_tx_ump_e2c => 1000 ∆rG' reverse coupling for R_tx_ump_e2c + simultaneous use for R_tx_ump_e2c | cytoplasm | - | - | -
V_DRG_tx_ump_e2c: transformed Gibbs energy of reaction for tx_ump_e2c | ∆rG' for R_tx_ump_e2c + ∆rG' reverse coupling for R_tx_ump_e2c <=> ∆rG' forward coupling for R_tx_ump_e2c | cytoplasm | - | - | -
V_FU_tx_ump_e2c: forward use variable for tx_ump_e2c | 1000 flux forward coupling for R_tx_ump_e2c => 1000 ∆rG' forward coupling for R_tx_ump_e2c + simultaneous use for R_tx_ump_e2c | cytoplasm | - | - | -
V_RU_tx_zymst_c2erm: reverse use variable for tx_zymst_c2erm | 1000 flux reverse coupling for R_tx_zymst_c2erm => 1000 ∆rG' reverse coupling for R_tx_zymst_c2erm + simultaneous use for R_tx_zymst_c2erm | cytoplasm | - | - | -
V_DRG_tx_zymst_c2erm: transformed Gibbs energy of reaction for tx_zymst_c2erm | ∆rG' for R_tx_zymst_c2erm + ∆rG' reverse coupling for R_tx_zymst_c2erm <=> ∆rG' forward coupling for R_tx_zymst_c2erm | cytoplasm | - | - | -
V_FU_tx_zymst_c2erm: forward use variable for tx_zymst_c2erm | 1000 flux forward coupling for R_tx_zymst_c2erm => 1000 ∆rG' forward coupling for R_tx_zymst_c2erm + simultaneous use for R_tx_zymst_c2erm | cytoplasm | - | - | -
V_RU_tx_zymst_ce2c: reverse use variable for tx_zymst_ce2c | 1000 flux reverse coupling for R_tx_zymst_ce2c => 1000 ∆rG' reverse coupling for R_tx_zymst_ce2c + simultaneous use for R_tx_zymst_ce2c | cytoplasm | - | - | -
V_DRG_tx_zymst_ce2c: transformed Gibbs energy of reaction for tx_zymst_ce2c | ∆rG' for R_tx_zymst_ce2c + ∆rG' reverse coupling for R_tx_zymst_ce2c <=> ∆rG' forward coupling for R_tx_zymst_ce2c | cytoplasm | - | - | -
V_FU_tx_zymst_ce2c: forward use variable for tx_zymst_ce2c | 1000 flux forward coupling for R_tx_zymst_ce2c => 1000 ∆rG' forward coupling for R_tx_zymst_ce2c + simultaneous use for R_tx_zymst_ce2c | cytoplasm | - | - | -
V_RU_tx_zymst_e2ce: reverse use variable for tx_zymst_e2ce | 1000 flux reverse coupling for R_tx_zymst_e2ce => 1000 ∆rG' reverse coupling for R_tx_zymst_e2ce + simultaneous use for R_tx_zymst_e2ce | cytoplasm | - | - | -
V_DRG_tx_zymst_e2ce: transformed Gibbs energy of reaction for tx_zymst_e2ce | ∆rG' for R_tx_zymst_e2ce + ∆rG' reverse coupling for R_tx_zymst_e2ce <=> ∆rG' forward coupling for R_tx_zymst_e2ce | cytoplasm | - | - | -
V_FU_tx_zymst_e2ce: forward use variable for tx_zymst_e2ce | 1000 flux forward coupling for R_tx_zymst_e2ce => 1000 ∆rG' forward coupling for R_tx_zymst_e2ce + simultaneous use for R_tx_zymst_e2ce | cytoplasm | - | - | -
V_RU_tx_zymst_erm2lp: reverse use variable for tx_zymst_erm2lp | 1000 flux reverse coupling for R_tx_zymst_erm2lp => 1000 ∆rG' reverse coupling for R_tx_zymst_erm2lp + simultaneous use for R_tx_zymst_erm2lp | cytoplasm | - | - | -
V_DRG_tx_zymst_erm2lp: transformed Gibbs energy of reaction for tx_zymst_erm2lp | ∆rG' for R_tx_zymst_erm2lp + ∆rG' reverse coupling for R_tx_zymst_erm2lp <=> ∆rG' forward coupling for R_tx_zymst_erm2lp | cytoplasm | - | - | -
V_FU_tx_zymst_erm2lp: forward use variable for tx_zymst_erm2lp | 1000 flux forward coupling for R_tx_zymst_erm2lp => 1000 ∆rG' forward coupling for R_tx_zymst_erm2lp + simultaneous use for R_tx_zymst_erm2lp | cytoplasm | - | - | -
V_RU_IPDPtlp: reverse use variable for IPDPtlp | 1000 flux reverse coupling for R_IPDPtlp => 1000 ∆rG' reverse coupling for R_IPDPtlp + simultaneous use for R_IPDPtlp | cytoplasm | - | - | -
V_DRG_IPDPtlp: transformed Gibbs energy of reaction for IPDPtlp | ∆rG' for R_IPDPtlp + ∆rG' reverse coupling for R_IPDPtlp <=> ∆rG' forward coupling for R_IPDPtlp | cytoplasm | - | - | -
V_FU_IPDPtlp: forward use variable for IPDPtlp | 1000 flux forward coupling for R_IPDPtlp => 1000 ∆rG' forward coupling for R_IPDPtlp + simultaneous use for R_IPDPtlp | cytoplasm | - | - | -
V_RU_UDPter: reverse use variable for UDPter | 1000 flux reverse coupling for R_UDPter => 1000 ∆rG' reverse coupling for R_UDPter + simultaneous use for R_UDPter | cytoplasm | - | - | -
V_DRG_UDPter: transformed Gibbs energy of reaction for UDPter | ∆rG' for R_UDPter + ∆rG' reverse coupling for R_UDPter <=> ∆rG' forward coupling for R_UDPter | cytoplasm | - | - | -
V_FU_UDPter: forward use variable for UDPter | 1000 flux forward coupling for R_UDPter => 1000 ∆rG' forward coupling for R_UDPter + simultaneous use for R_UDPter | cytoplasm | - | - | -
V_FU_GLCter: forward use variable for GLCter | 1000 flux forward coupling for R_GLCter => 1000 ∆rG' forward coupling for R_GLCter | cytoplasm | - | - | -
V_FU_MANter: forward use variable for MANter | 1000 flux forward coupling for R_MANter => 1000 ∆rG' forward coupling for R_MANter | cytoplasm | - | - | -
V_FU_GDPter: forward use variable for GDPter | 1000 flux forward coupling for R_GDPter => 1000 ∆rG' forward coupling for R_GDPter | cytoplasm | - | - | -
V_LC_23camp_c: log reactant concentration of M_23camp_c | 5.70801 ∆rG' for R_tx_23camp_e2c => 5.70801 ∆rG' for R_23CAPPD | cytoplasm | - | - | -
V_LC_amp2p_c: log reactant concentration of M_amp2p_c | 5.70801 ∆rG' for R_23CAPPD + 5.70801 ∆rG' for R_r_4465 => 5.70801 ∆rG' for R_r_4495 | cytoplasm | - | - | -
V_LC_pi_c: log reactant concentration of M_pi_c | 5.70801 ∆rG' for R_2DOXG6PP + 5.70801 ∆rG' for R_3NUCLE1 + 5.70801 ∆rG' for R_3NUCLE2 + 5.70801 ∆rG' for R_3NUCLE4 + 5.70801 ∆rG' for R_4HTHRS + 5.70801 ∆rG' for R_ACCOAC + 5.70801 ∆rG' for R_ACP1_FMN + 5.70801 ∆rG' for R_ADSS + 5.70801 ∆rG' for R_ASAD + 5.70801 ∆rG' for R_ASPCT + 5.70801 ∆rG' for R_ATPM + 5.70801 ∆rG' for R_ATPS + 5.70801 ∆rG' for R_CBPS + 5.70801 ∆rG' for R_CDPPH + 5.70801 ∆rG' for R_CHORS + 5.70801 ∆rG' for R_CTPS1 + 5.70801 ∆rG' for R_CTPS2 + 5.70801 ∆rG' for R_DBTS + 5.70801 ∆rG' for R_DHFS + 5.70801 ∆rG' for R_DPMVD + 5.70801 ∆rG' for R_FA160COAabcp_1 + 5.70801 ∆rG' for R_FBP + 5.70801 ∆rG' for R_FBP26 + 5.70801 ∆rG' for R_FTHFI + 5.70801 ∆rG' for R_FTHFLi + 5.70801 ∆rG' for R_G3PT + 5.70801 ∆rG' for R_GLNS + 5.70801 ∆rG' for R_HISTP + 5.70801 ∆rG' for R_HYPOE + 5.70801 ∆rG' for R_IDPA + 5.70801 ∆rG' for R_LGNCCOAtcx_1 + 5.70801 ∆rG' for R_MALtm + 5.70801 ∆rG' for R_METAT + 5.70801 ∆rG' for R_MGSA + 5.70801 ∆rG' for R_MI1PP + 5.70801 ∆rG' for R_NAPRT + 5.70801 ∆rG' for R_NDP1 + 5.70801 ∆rG' for R_NDP3 + 5.70801 ∆rG' for R_NDP4 + 5.70801 ∆rG' for R_NDP7 + 5.70801 ∆rG' for R_NTD1 + 5.70801 ∆rG' for R_NTD10 + 5.70801 ∆rG' for R_NTD11 + 5.70801 ∆rG' for R_NTD2 + 5.70801 ∆rG' for R_NTD3 + 5.70801 ∆rG' for R_NTD4 + 5.70801 ∆rG' for R_NTD5 + 5.70801 ∆rG' for R_NTD6 + 5.70801 ∆rG' for R_NTD7 + 5.70801 ∆rG' for R_NTD8 + 5.70801 ∆rG' for R_NTD9 + 5.70801 ∆rG' for R_NTP10 + 5.70801 ∆rG' for R_NTP2 + 5.70801 ∆rG' for R_NTP3 + 5.70801 ∆rG' for R_NTP4 + 5.70801 ∆rG' for R_NTP5 + 5.70801 ∆rG' for R_NTP7 + 5.70801 ∆rG' for R_OCBT + 5.70801 ∆rG' for R_OPAH + 5.70801 ∆rG' for R_PC + 5.70801 ∆rG' for R_PGLYCP + 5.70801 ∆rG' for R_PIt2r + 11.416 ∆rG' for R_PPA + 5.70801 ∆rG' for R_PSCVT + 5.70801 ∆rG' for R_PSP_L + 5.70801 ∆rG' for R_PYDXS + 5.70801 ∆rG' for R_SBP + 5.70801 ∆rG' for R_STCOATxc + 5.70801 ∆rG' for R_SUCCtm + 5.70801 ∆rG' for R_THMP + 5.70801 ∆rG' for R_THRS + 5.70801 ∆rG' for R_TRE6PP + 5.70801 ∆rG' for R_UREASE + 5.70801 ∆rG' for R_VATPase + 5.70801 ∆rG' for R_VATPaseg + 5.70801 ∆rG' for R_r_0964 + 5.70801 ∆rG' for R_r_1028 + 5.70801 ∆rG' for R_r_2219 + 5.70801 ∆rG' for R_r_2220 + 5.70801 ∆rG' for R_r_2224 + 5.70801 ∆rG' for R_r_2225 + 5.70801 ∆rG' for R_r_2228 + 5.70801 ∆rG' for R_r_4357 + 5.70801 ∆rG' for R_r_4363 + 5.70801 ∆rG' for R_r_4370 + 5.70801 ∆rG' for R_r_4435 + 5.70801 ∆rG' for R_r_4495 + 5.70801 ∆rG' for R_r_4567 => 5.70801 ∆rG' for R_GAPD + 5.70801 ∆rG' for R_PIt2m + 5.70801 ∆rG' for R_PItg + 5.70801 ∆rG' for R_r_4758 + 5.70801 ∆rG' for R_tx_pi_c2ce + 5.70801 ∆rG' for R_tx_pi_c2erm + 5.70801 ∆rG' for R_tx_pi_c2gm + 5.70801 ∆rG' for R_tx_pi_c2vm | cytoplasm | - | - | -
V_LC_nadh_c: log reactant concentration of M_nadh_c | 5.70801 ∆rG' for R_3MBZALDH + 5.70801 ∆rG' for R_ABTD + 5.70801 ∆rG' for R_ABTDG + 5.70801 ∆rG' for R_ALCD2x + 5.70801 ∆rG' for R_ALDD19xr + 5.70801 ∆rG' for R_ALDD22x + 5.70801 ∆rG' for R_ALDD2x + 5.70801 ∆rG' for R_ALDD32 + 5.70801 ∆rG' for R_ARAB1D1 + 5.70801 ∆rG' for R_BTDD_RR + 5.70801 ∆rG' for R_BZALDH + 5.70801 ∆rG' for R_FALDH + 5.70801 ∆rG' for R_FDH + 5.70801 ∆rG' for R_GAPD + 5.70801 ∆rG' for R_GLUDxi + 5.70801 ∆rG' for R_GLYALDDr + 5.70801 ∆rG' for R_GLYCLTDx + 11.416 ∆rG' for R_HISTD + 5.70801 ∆rG' for R_IMPD + 5.70801 ∆rG' for R_IPMD + 5.70801 ∆rG' for R_LCADi + 5.70801 ∆rG' for R_MDH + 5.70801 ∆rG' for R_MMSAD3 + 5.70801 ∆rG' for R_MNLDH2 + 5.70801 ∆rG' for R_NABTNO + 5.70801 ∆rG' for R_PPND2 + 5.70801 ∆rG' for R_RE1317C + 5.70801 ∆rG' for R_SACCD2 + 5.70801 ∆rG' for R_SBTD_D2 + 5.70801 ∆rG' for R_SBTD_L + 5.70801 ∆rG' for R_XYLTD_D + 5.70801 ∆rG' for R_r0688 + 5.70801 ∆rG' for R_r_4176 + 5.70801 ∆rG' for R_r_4297 + 5.70801 ∆rG' for R_r_4298 + 5.70801 ∆rG' for R_r_4299 + 5.70801 ∆rG' for R_r_4301 + 5.70801 ∆rG' for R_r_4303 + 5.70801 ∆rG' for R_r_4304 + 5.70801 ∆rG' for R_r_4305 + 5.70801 ∆rG' for R_r_4306 + 5.70801 ∆rG' for R_r_4307 + 5.70801 ∆rG' for R_r_4570 + 5.70801 ∆rG' for R_r_4678 + 5.70801 ∆rG' for R_r_4719 => 5.70801 ∆rG' for R_ACTD + 5.70801 ∆rG' for R_ALCD25xi + 5.70801 ∆rG' for R_ALCD2ir + 5.70801 ∆rG' for R_FMNRx + 5.70801 ∆rG' for R_G3PD1ir + 5.70801 ∆rG' for R_GLUSx + 5.70801 ∆rG' for R_HSDxi + 5.70801 ∆rG' for R_NADH2_u6cm + 5.70801 ∆rG' for R_r_0771 + 5.70801 ∆rG' for R_r_4652 + 5.70801 ∆rG' for R_r_4670 + 5.70801 ∆rG' for R_tx_nadh_c2erm | cytoplasm | - | - | -
V_LC_nad_c: log reactant concentration of M_nad_c | 5.70801 ∆rG' for R_ACTD + 5.70801 ∆rG' for R_ALCD25xi + 5.70801 ∆rG' for R_ALCD2ir + 5.70801 ∆rG' for R_FMNRx + 5.70801 ∆rG' for R_G3PD1ir + 5.70801 ∆rG' for R_GLUSx + 5.70801 ∆rG' for R_HSDxi + 5.70801 ∆rG' for R_NADH2_u6cm + 5.70801 ∆rG' for R_NADS2 + 5.70801 ∆rG' for R_NMNAT + 5.70801 ∆rG' for R_r_4652 + 5.70801 ∆rG' for R_r_4670 => 5.70801 ∆rG' for R_3MBZALDH + 5.70801 ∆rG' for R_ABTD + 5.70801 ∆rG' for R_ABTDG + 5.70801 ∆rG' for R_ALCD2x + 5.70801 ∆rG' for R_ALDD19xr + 5.70801 ∆rG' for R_ALDD22x + 5.70801 ∆rG' for R_ALDD2x + 5.70801 ∆rG' for R_ALDD32 + 5.70801 ∆rG' for R_ARAB1D1 + 5.70801 ∆rG' for R_BTDD_RR + 5.70801 ∆rG' for R_BZALDH + 5.70801 ∆rG' for R_FALDH + 5.70801 ∆rG' for R_FDH + 5.70801 ∆rG' for R_GAPD + 5.70801 ∆rG' for R_GLUDxi + 5.70801 ∆rG' for R_GLYALDDr + 5.70801 ∆rG' for R_GLYCLTDx + 11.416 ∆rG' for R_HISTD + 5.70801 ∆rG' for R_IMPD + 5.70801 ∆rG' for R_IPMD + 5.70801 ∆rG' for R_LCADi + 5.70801 ∆rG' for R_MDH + 5.70801 ∆rG' for R_MMSAD3 + 5.70801 ∆rG' for R_MNLDH2 + 5.70801 ∆rG' for R_NABTNO + 5.70801 ∆rG' for R_NADK + 5.70801 ∆rG' for R_NADtm + 5.70801 ∆rG' for R_PPND2 + 5.70801 ∆rG' for R_RE1317C + 5.70801 ∆rG' for R_SACCD2 + 5.70801 ∆rG' for R_SBTD_D2 + 5.70801 ∆rG' for R_SBTD_L + 5.70801 ∆rG' for R_XYLTD_D + 5.70801 ∆rG' for R_r0688 + 5.70801 ∆rG' for R_r_1230 + 5.70801 ∆rG' for R_r_1231 + 5.70801 ∆rG' for R_r_1232 + 5.70801 ∆rG' for R_r_4176 + 5.70801 ∆rG' for R_r_4297 + 5.70801 ∆rG' for R_r_4298 + 5.70801 ∆rG' for R_r_4299 + 5.70801 ∆rG' for R_r_4301 + 5.70801 ∆rG' for R_r_4303 + 5.70801 ∆rG' for R_r_4304 + 5.70801 ∆rG' for R_r_4305 + 5.70801 ∆rG' for R_r_4306 + 5.70801 ∆rG' for R_r_4307 + 5.70801 ∆rG' for R_r_4570 + 5.70801 ∆rG' for R_r_4678 + 5.70801 ∆rG' for R_r_4719 + 5.70801 ∆rG' for R_tx_nad_c2erm | cytoplasm | - | - | -
V_LC_xylu__L_c: log reactant concentration of M_xylu__L_c | 5.70801 ∆rG' for R_ABTD => 5.70801 ∆rG' for R_XYLUR | cytoplasm | - | - | -